Rhodopirellula_europaea_6C_1 (AuReMe/HoloInteract), a genome-scale metabolic model of Rhodopirellula europaea 6C: subsystems with one or two reactions (part 3 of 3)
The model file names no subsystems; reactions are grouped by the subsystem or pathway that their identifiers have in BiGG, VMH, KEGG or MetaCyc, so a group may be only a fragment of its pathway.

pyridine nucleotide cycling (plants)
- β-nicotinamide D-ribonucleotide + H2O → 1-(β-D ribofuranosyl)nicotinamide + phosphate in the cytosol. Nicotinamide ribonucleotide phosphohydrolase, encoded by (BSI__Clin_U_DA1__k141_92240_69) or (BSI__Clin_U_DA1__k141_136246_67) or (BSI__Clin_U_DA1__k141_44837_45).

sorgoleone biosynthesis
- palmitoyl-CoA + 2 a ferrocytochrome b5 + dioxygen + 2 H+ → palmitoleoyl-CoA + 2 a ferricytochrome b5 + 2 H2O in the cytosol. RXN-10664, encoded by (BSI__Clin_U_DA1__k141_13628_23) or (BSI__Clin_U_DA1__k141_140716_61) or (BSI__Clin_U_DA1__k141_133205_10).

adenine and adenosine salvage I
- adenine + 5-phospho-α-D-ribose 1-diphosphate → AMP + diphosphate in the cytosol. AMP:pyrophosphate phosphoribosyltransferase, encoded by BSI__Clin_U_DA1__k141_189456_122.

oleate biosynthesis II (animals and fungi)
- stearoyl-CoA + 2 a ferrocytochrome b5 + dioxygen + 2 H+ → oleoyl-CoA + 2 a ferricytochrome b5 + 2 H2O in the cytosol. Acyl-CoA desaturase, encoded by (BSI__Clin_U_DA1__k141_13628_23) or (BSI__Clin_U_DA1__k141_140716_61) or (BSI__Clin_U_DA1__k141_133205_10).

inulin degradation
- inulobiose + H2O → 2 D-fructofuranose in the cytosol. RXN-22587, encoded by BSI__Clin_U_DA1__k141_189456_125.

L-arginine biosynthesis III (via N-acetyl-L-citrulline)
- N-acetyl-L-citrulline + H2O ⇌ L-citrulline + acetate in the cytosol. N-acetyl-L-citrulline amidohydrolase, encoded by (BSI__Clin_U_DA1__k141_116922_126) or (BSI__Clin_U_DA1__k141_119570_11).

methylerythritol phosphate pathway II
- (E)-4-hydroxy-3-methylbut-2-en-1-yl diphosphate + 2 an oxidized ferredoxin [iron-sulfur] cluster + H2O ⇌ 2-C-methyl-D-erythritol-2,4-cyclodiphosphate + 2 a reduced ferredoxin [iron-sulfur] cluster + H+ in the cytosol. (E)-4-hydroxy-3-methylbut-2-en-1-yl-diphosphate:oxidized ferredoxin oxidoreductase, encoded by BSI__Clin_U_DA1__k141_22213_15.

C4 photosynthetic carbon assimilation cycle, NADP-ME type
- pyruvate + phosphate + ATP ⇌ H+ + phosphoenolpyruvate + AMP + diphosphate in the cytosol. ATP:pyruvate,orthophosphate phosphotransferase, encoded by BSI__Clin_U_DA1__k141_133205_24.

phosphatidate metabolism, as a signaling molecule
- ATP + a 1,2-diacyl-sn-glycerol → H+ + a phosphatidate + ADP in the cytosol. 1,2-diacylglycerol kinase (ambiguous), encoded by (BSI__Clin_U_DA1__k141_44837_69) or (BSI__Clin_U_DA1__k141_192327_73).

ppGpp biosynthesis
- H2O + pppGpp ⇌ H+ + phosphate + ppGpp in the cytosol. Guanosine 3'-diphosphate 5'-triphosphate 5'-phosphohydrolase, encoded by BSI__Clin_U_DA1__k141_116922_144.

Nitrogen metabolism
- ammonium + 2 H2O + 3 NAD+ ⇌ nitrite + 3 NADH + 5 H+ in the cytosol. ammonium-hydroxide:NADP+ oxidoreductase, encoded by (BSI__Clin_U_DA1__k141_95184_159) or (BSI__Clin_U_DA1__k141_9548_75) or (BSI__Clin_U_DA1__k141_133205_55).

dZTP biosynthesis
- 2-amino-2'-deoxy-N6-[(2S)-succino]adenylate → dZMP + fumarate in the cytosol. RXN-22497, encoded by BSI__Clin_U_DA1__k141_102776_65.
- ATP + dZMP → ADP + dZDP in the cytosol. RXN-22498, encoded by (BSI__Clin_U_DA1__k141_44837_129) or (BSI__Clin_U_DA1__k141_191979_18).

superpathway NAD/NADP-NADH/NADPH interconversion (yeast)
- an aldehyde + NADP+ + H2O → a carboxylate + NADPH + 2 H+ in the cytosol. NADP-acetaldehyde dehydrogenase, encoded by BSI__Clin_U_DA1__k141_133205_64.

L-carnitine degradation III
- L-malic semialdehyde + NADP+ + H2O ⇌ (S)-malate + NADPH + 2 H+ in the cytosol. RXN-6002, encoded by BSI__Clin_U_DA1__k141_133205_64.

D-arabitol degradation
- D-xylulose + ATP ⇌ H+ + D-xylulose 5-phosphate + ADP in the cytosol. ATP:D-xylulose 5-phosphotransferase, encoded by BSI__Clin_U_DA1__k141_116922_179.

pyruvate fermentation to acetate VIII
- acetaldehyde + NADP+ + H2O → acetate + NADPH + 2 H+ in the cytosol. Acetaldehyde:NADP+ oxidoreductase, encoded by BSI__Clin_U_DA1__k141_133205_64.

1,2-dichloroethane degradation
- chloroacetaldehyde + H2O + NAD+ ⇌ 2 H+ + 2-chloroacetate + NADH in the cytosol. Chloroacetaldehyde:NAD+ oxidoreductase, encoded by BSI__Clin_U_DA1__k141_133205_64.

tetrahydromethanopterin biosynthesis
- 6-[1-hydroxyethyl]-7-methyl-7,8-dihydropterin + ATP ⇌ [1-(2-amino-7-methyl-4-oxo-7,8-dihydro-3H-pteridin-6-yl)]ethyl diphosphate + AMP + H+ in the cytosol. RXN-15733, encoded by BSI__Clin_U_DA1__k141_133205_68.

glycocholate metabolism (bacteria)
- glycocholate + H2O ⇌ cholate + glycine in the cytosol. Glycocholate amidohydrolase, encoded by BSI__Clin_U_DA1__k141_56524_10.

bile acids degradation
- glycochenodeoxycholate + H2O ⇌ chenodeoxycholate + glycine in the cytosol. RXN-17388, encoded by BSI__Clin_U_DA1__k141_56524_10.

coenzyme M biosynthesis I
- (2R)-phospho-3-sulfolactate + H2O → (2R)-3-sulfolactate + phosphate in the cytosol. (R)-2-phospho-3-sulfolactate phosphohydrolase, encoded by BSI__Clin_U_DA1__k141_116922_184.

superpathway of D-myo-inositol (1,4,5)-trisphosphate metabolism
- 1D-myo-inositol 4-monophosphate + H2O → myo-inositol + phosphate in the cytosol. myo-Inositol 4-phosphate phosphahydrolase, encoded by (BSI__Clin_U_DA1__k141_56524_89) or (BSI__Clin_U_DA1__k141_189456_191).

phytate degradation I
- 1D-myo-inositol 2-monophosphate + H2O → myo-inositol + phosphate in the cytosol. RXN-10949, encoded by (BSI__Clin_U_DA1__k141_56524_89) or (BSI__Clin_U_DA1__k141_189456_191).
- H2O + 1D-myo-inositol 1-monophosphate → myo-inositol + phosphate in the cytosol. myo-Inositol 1-phosphate phosphahydrolase, encoded by (BSI__Clin_U_DA1__k141_56524_89) or (BSI__Clin_U_DA1__k141_189456_191).

S-methyl-5-thio-alpha-D-ribose 1-phosphate degradation I
- S-methyl-5-thio-α-D-ribose 1-phosphate ⇌ S-methyl-5-thio-D-ribulose 1-phosphate in the cytosol. 5-Methylthio-5-deoxy-D-ribose-1-phosphate ketol-isomerase, encoded by (BSI__Clin_U_DA1__k141_92240_67) or (BSI__Clin_U_DA1__k141_184977_33).

5'-deoxyadenosine degradation I
- 5-deoxy-α-D-ribose 1-phosphate ⇌ 5-deoxy-D-ribulose 1-phosphate in the cytosol. RXN-21315, encoded by (BSI__Clin_U_DA1__k141_92240_67) or (BSI__Clin_U_DA1__k141_184977_33).

Inositol phosphate metabolism
- a myo-inositol monophosphate + H2O → myo-inositol + phosphate in the cytosol. myo-Inositol 1-phosphate phosphahydrolase, encoded by (BSI__Clin_U_DA1__k141_56524_89) or (BSI__Clin_U_DA1__k141_189456_191).

anaerobic aromatic compound degradation (Thauera aromatica)
- phenylacetate + ATP + CoA → phenylacetyl-CoA + AMP + diphosphate in the cytosol. Phenylacetate:CoA ligase, encoded by (BSI__Clin_U_DA1__k141_92240_6) or (BSI__Clin_U_DA1__k141_56524_28).

myo-inositol biosynthesis
- 1D-myo-inositol 3-monophosphate + H2O → myo-inositol + phosphate in the cytosol. 1D-myo-Inositol 3-phosphate phosphahydrolase, encoded by (BSI__Clin_U_DA1__k141_56524_89) or (BSI__Clin_U_DA1__k141_189456_191).

4,4'-diapolycopenedioate biosynthesis
- 4,4'-diapolycopen-4,4'-dial + 2 H2O + 2 an oxidized electron carrier → 4,4'-diapolycopenedioate + 2 a reduced two electron carrier + 2 H+ in the cytosol. 4,4'-diapolycopenedial dehydrogenase, encoded by BSI__Clin_U_DA1__k141_116922_211.

chlorotetracycline biosynthesis
- tetracycline + dioxygen + chloride + FADH2 → 7-chlorotetracycline + 2 H2O + FAD + H+ in the cytosol. RXN-17996, encoded by BSI__Clin_U_DA1__k141_133205_139.

bis(guanylyl tungstenpterin) cofactor biosynthesis
- bis(tungstenpterin) cofactor + 2 GTP + 2 H+ → bis(guanylyl tungstenpterin) cofactor + 2 diphosphate in the cytosol. RXN-21295, encoded by BSI__Clin_U_DA1__k141_56524_30.

guanylyl molybdenum cofactor biosynthesis
- MoO2-molybdopterin cofactor + GTP + H+ ⇌ guanylyl molybdenum cofactor + diphosphate in the cytosol. GTP:molybdenum cofactor guanylyltransferase, encoded by BSI__Clin_U_DA1__k141_56524_30.

gluconeogenesis I
- (S)-malate + NAD+ → pyruvate + CO2 + NADH in the cytosol. (S)-Malate:NADP+ oxidoreductase(oxaloacetate-decarboxylating), encoded by BSI__Clin_U_DA1__k141_56524_36.

superpathway of ammonia assimilation (plants)
- 2-oxoglutarate + L-glutamine + 2 a reduced ferredoxin [iron-sulfur] cluster + 2 H+ → 2 L-glutamate + 2 an oxidized ferredoxin [iron-sulfur] cluster in the cytosol. L-glutamate:ferredoxin oxidoreductase (transaminating), encoded by BSI__Clin_U_DA1__k141_189456_208.

superpathway of bacteriochlorophyll a biosynthesis
- ATP + protoporphyrin IX + Mg2+ + H2O → 3 H+ + Mg-protoporphyrin + phosphate + ADP in the cytosol. Mg-protoporphyrin IX magnesium-lyase, encoded by BSI__Clin_U_DA1__k141_56524_37.

L-glutamate biosynthesis IV
- L-glutamine + 2-oxoglutarate + NADH + H+ → 2 L-glutamate + NAD+ in the cytosol. L-glutamate:NAD+ oxidoreductase (transaminating), encoded by (BSI__Clin_U_DA1__k141_189456_209) or (BSI__Clin_U_DA1__k141_189456_208).

mycobactin biosynthesis
- an [MbtD non-ribosomal peptide synthase] + malonyl-CoA → CoA + a malonyl-[MbtD non-ribosomal peptide synthase] in the cytosol. RXN185E-16, encoded by BSI__Clin_U_DA1__k141_56524_39.

bryostatin biosynthesis
- malonyl-CoA + a holo [BryP acyl-carrier protein] → CoA + a malonyl-[BryP acyl-carrier protein] in the cytosol. RXN-20482, encoded by BSI__Clin_U_DA1__k141_56524_39.
- malonyl-CoA + a holo [BryU acyl-carrier protein] → CoA + a malonyl-[BryU acyl-carrier protein] in the cytosol. RXN-20481, encoded by BSI__Clin_U_DA1__k141_56524_39.

pederin biosynthesis
- malonyl-CoA + a holo [PedD acyl-carrier protein] → CoA + a malonyl-[PedD acyl-carrier protein] in the cytosol. RXN-20490, encoded by BSI__Clin_U_DA1__k141_56524_39.
- malonyl-CoA + a holo [PedN acyl-carrier protein] → CoA + a malonyl[PedN acyl-carrier protein] in the cytosol. RXN-20498, encoded by BSI__Clin_U_DA1__k141_56524_39.

ethanol degradation IV
- ethanol + hydrogen peroxide → 2 H2O + acetaldehyde in the cytosol. catalase, encoded by (BSI__Clin_U_DA1__k141_147626_14) or (BSI__Clin_U_DA1__k141_129098_40).

butanol and isobutanol biosynthesis (engineered)
- 3-ethylmalate + NAD+ → 2-oxovalerate + CO2 + NADH in the cytosol. RXN-14986, encoded by (BSI__Clin_U_DA1__k141_140716_79) or (BSI__Clin_U_DA1__k141_110027_85).
- glycine + H2O + dioxygen → glyoxylate + ammonium + hydrogen peroxide in the cytosol. Aminoacetic acid:oxygen oxidoreductase (deaminating), encoded by BSI__Clin_U_DA1__k141_166343_41.

nitrate reduction VI (assimilatory)
- nitrate + 2 a reduced ferredoxin [iron-sulfur] cluster + 2 H+ → nitrite + 2 an oxidized ferredoxin [iron-sulfur] cluster + H2O in the cytosol. assimilatory ferredoxin-nitrate reductase, encoded by BSI__Clin_U_DA1__k141_56524_68.

oxygenic photosynthesis
- NADP+ + H+ + 2 a reduced ferredoxin [iron-sulfur] cluster ⇌ 2 an oxidized ferredoxin [iron-sulfur] cluster + NADPH in the extracellular. NADP+:ferredoxin oxidoreductase, encoded by (BSI__Clin_U_DA1__k141_56524_70) or (BSI__Clin_U_DA1__k141_71213_69).

heme a biosynthesis
- protoheme + (2E,6E)-farnesyl diphosphate + H2O → ferroheme o + diphosphate in the cytosol. heme o biosynthesis, encoded by BSI__Clin_U_DA1__k141_116922_220.

lipoate biosynthesis and incorporation III (Bacillus)
- 2 S-adenosyl-L-methionine + a [lipoyl-carrier protein] N6-octanoyl-L-lysine + an [Fe-S] cluster scaffold protein carrying a [4Fe-4S]+2 cluster + 6 H+ + 2 a reduced ferredoxin [iron-sulfur] cluster → a [lipoyl-carrier protein]-N6-[(R)-dihydrolipoyl]-L-lysine + 2 5'-deoxyadenosine + 2 L-methionine + an [Fe-S] cluster scaffold protein + 2 S2- + 4 Fe2+ + 2 an oxidized ferredoxin [iron-sulfur] cluster in the cytosol. LS, encoded by BSI__Clin_U_DA1__k141_13628_28.

poly(ribitol phosphate) wall teichoic acid biosynthesis I (B. subtilis)
- UDP-N-acetyl-α-D-mannosamine + α-D-GlcNAc-PP-Und → β-D-ManNAc-(1→4)-α-D-GlcNAc-PP-Und + UDP + H+ in the cytosol. UDP-N-acetyl-D-mannosamine:N-acetyl-beta-D-, encoded by (BSI__Clin_U_DA1__k141_140716_82) or (BSI__Clin_U_DA1__k141_133205_266).

L-alanine degradation IV
- L-alanine + H2O + NAD+ ⇌ pyruvate + ammonium + NADH + H+ in the cytosol. L-Alanine:NAD+ oxidoreductase (deaminating), encoded by BSI__Clin_U_DA1__k141_133205_268.

pyrimidine ribonucleosides salvage II
- H+ + H2O + cytidine ⇌ uridine + ammonium in the cytosol. Cytidine aminohydrolase, encoded by BSI__Clin_U_DA1__k141_116922_243.

N-acetyl-D-galactosamine degradation
- H2O + N-acetyl-D-galactosamine 6-phosphate ⇌ D-galactosamine 6-phosphate + acetate in the cytosol. N-Acetyl-D-galactosamine 6-phosphate amidohydrolase, encoded by (BSI__Clin_U_DA1__k141_140716_64) or (BSI__Clin_U_DA1__k141_40653_65) or (BSI__Clin_U_DA1__k141_40653_66) or (BSI__Clin_U_DA1__k141_133205_273).

(aminomethyl)phosphonate degradation
- 5-phospho-α-D-ribose 1,2-cyclic phosphate + H2O → H+ + α-D-ribose 1,5-bisphosphate in the cytosol. phosphoribosyl 1,2-cyclic phosphodiesterase, encoded by BSI__Clin_U_DA1__k141_116922_252.
- H2O + diphosphate → H+ + 2 phosphate in the cytosol. Pyrophosphate phosphohydrolase, encoded by BSI__Clin_U_DA1__k141_44837_126.

D-glucosaminate degradation
- 2-amino-2-deoxy-D-gluconate 6-phosphate ⇌ 2-dehydro-3-deoxy-D-gluconate 6-phosphate + ammonium in the cytosol. 6-phospho-D-glucosaminate ammonia-lyase (2-dehydro-3-deoxy-6-phospho-D-gluconate-forming), encoded by BSI__Clin_U_DA1__k141_133205_276.

NAD salvage pathway II (PNC IV cycle)
- β-nicotinamide D-ribonucleotide + H2O ⇌ ammonium + β-nicotinate D-ribonucleotide in the cytosol. Nicotinamide-D-ribonucleotide amidohydrolase, encoded by (BSI__Clin_U_DA1__k141_71213_51) or (BSI__Clin_U_DA1__k141_56524_119).

myo-inositol degradation II
- D-tagaturonate ⇌ D-fructuronate in the cytosol. RXN-14362, encoded by BSI__Clin_U_DA1__k141_185978_15.

L-selenocysteine biosynthesis I (bacteria)
- selenophosphate + an L-seryl-[tRNAsec] ⇌ phosphate + an L-selenocysteinyl-[tRNAsec] in the cytosol. L-selenocysteinyl-tRNASec synthase selenocysteine synthase, encoded by BSI__Clin_U_DA1__k141_133205_276.

vancomycin resistance I
- D-alanyl-D-alanine + H2O → 2 D-alanine in the cytosol. D-Ala-D-Ala dipeptidase, encoded by BSI__Clin_U_DA1__k141_185978_19.

diethylphosphate degradation
- ethylphosphate + H2O → phosphate + ethanol in the cytosol. RXN-8748, encoded by (BSI__Clin_U_DA1__k141_189456_150) or (BSI__Clin_U_DA1__k141_130924_9) or (BSI__Clin_U_DA1__k141_166343_61) or (BSI__Clin_U_DA1__k141_133205_47) or (BSI__Clin_U_DA1__k141_129098_60) or (BSI__Clin_U_DA1__k141_130924_10) or (BSI__Clin_U_DA1__k141_189456_135) or (BSI__Clin_U_DA1__k141_110027_9).

phosphate acquisition
- a phosphate monoester + H2O → an alcohol + phosphate in the cytosol. ACID-PHOSPHATASE-RXN, encoded by (BSI__Clin_U_DA1__k141_189456_150) or (BSI__Clin_U_DA1__k141_130924_9) or (BSI__Clin_U_DA1__k141_166343_61) or (BSI__Clin_U_DA1__k141_133205_47) or (BSI__Clin_U_DA1__k141_129098_60) or (BSI__Clin_U_DA1__k141_130924_10) or (BSI__Clin_U_DA1__k141_189456_135) or (BSI__Clin_U_DA1__k141_110027_9).

(1,4)-beta-D-xylan degradation
- a (1→4)-β-D-xylan + H2O → a (1->4)-β-D-xylan oligosaccharide in the cytosol. 1,4-beta-xylan xylanohydrolase, encoded by (BSI__Clin_U_DA1__k141_136246_85) or (BSI__Clin_U_DA1__k141_130924_41) or (BSI__Clin_U_DA1__k141_185978_48) or (BSI__Clin_U_DA1__k141_119570_3) or (BSI__Clin_U_DA1__k141_166343_94) or (BSI__Clin_U_DA1__k141_110027_14) or (BSI__Clin_U_DA1__k141_113639_24) or (BSI__Clin_U_DA1__k141_71213_86) or (BSI__Clin_U_DA1__k141_9548_35).
- a (1->4)-β-D-xylan oligosaccharide + H2O → β-D-xylopyranose in the cytosol. 1,4-beta-D-xylan xylohydrolase, encoded by BSI__Clin_U_DA1__k141_166343_57.

cis-zeatin biosynthesis
- prenyl diphosphate + an adenosine37 in tRNA → N6-(3-methylbut-2-en-1-yl)-adenosine37 in tRNA + diphosphate in the cytosol. IPP transferase, encoded by BSI__Clin_U_DA1__k141_133205_203.

pyrimidine deoxyribonucleotides de novo biosynthesis II
- H+ + H2O + dCTP → ammonium + dUTP in the cytosol. dCTP aminohydrolase, encoded by BSI__Clin_U_DA1__k141_184977_12.

UDP-alpha-D-galacturonate biosynthesis I (from UDP-D-glucuronate)
- UDP-α-D-glucuronate ⇌ UDP-α-D-galacturonate in the cytosol. UDPglucuronate 4-epimerase, encoded by BSI__Clin_U_DA1__k141_132306_7.

porphyran degradation
- an agarose + H2O → neoagarotetraose + neoagarobiose in the cytosol. RXN-12423, encoded by BSI__Clin_U_DA1__k141_184977_15.
- an agarose + H2O → neoagarotetraose + neoagarohexaose in the cytosol. RXN-12424, encoded by BSI__Clin_U_DA1__k141_184977_15.

alginate degradation
- alginate ⇌ 4-deoxy-α-L-erythro-hex-4-enopyranuronate-β-D-mannuronate in the cytosol. alginase, encoded by (BSI__Clin_U_DA1__k141_110027_34) or (BSI__Clin_U_DA1__k141_116922_273) or (BSI__Clin_U_DA1__k141_116922_275) or (BSI__Clin_U_DA1__k141_116922_14).

agarose degradation
- an agarose + H2O → a neoagaro-oligosaccharide in the cytosol. AgaA, encoded by BSI__Clin_U_DA1__k141_184977_15.

L-alanine biosynthesis III
- L-cysteine + an unsulfurated → L-alanine + a sulfurated in the cytosol. IscS, encoded by (BSI__Clin_U_DA1__k141_132306_23) or (BSI__Clin_U_DA1__k141_136729_38) or (BSI__Clin_U_DA1__k141_95184_220) or (BSI__Clin_U_DA1__k141_192327_104).

rutin degradation (plants)
- rutin + H2O → quercetin-3-O-β-D-glucoside + β-L-rhamnopyranose in the cytosol. rutin rhamnosidase, encoded by BSI__Clin_U_DA1__k141_56524_174.

UDP-alpha-D-xylose biosynthesis
- UDP-α-D-glucuronate + H+ → UDP-α-D-xylose + CO2 in the cytosol. UDP-D-glucuronate carboxy-lyase, encoded by BSI__Clin_U_DA1__k141_110027_74.

nucleoside and nucleotide degradation (archaea)
- phosphate + uridine ⇌ α-D-ribose-1-phosphate + uracil in the cytosol. Uridine:orthophosphate ribosyltransferase, encoded by (BSI__Clin_U_DA1__k141_92240_82) or (BSI__Clin_U_DA1__k141_129098_149).

thiazole component of thiamine diphosphate biosynthesis I
- L-cysteine + a [ThiI sulfur-carrier protein]-L-cysteine → L-alanine + a [ThiI sulfur-carrier protein]-S-sulfanyl-L-cysteine in the cytosol. cysteine:[ThiI sulfur-carrier protein]-L-cysteine sulfurtransferase desulfurase, encoded by (BSI__Clin_U_DA1__k141_132306_23) or (BSI__Clin_U_DA1__k141_136729_38) or (BSI__Clin_U_DA1__k141_95184_220) or (BSI__Clin_U_DA1__k141_192327_104).

glutaminyl-tRNAgln biosynthesis via transamidation
- L-glutamine + an L-glutamyl-[tRNAGln] + ATP + H2O → L-glutamate + an L-glutaminyl-[tRNAGln] + phosphate + ADP + H+ in the cytosol. 6.3.5.7-RXN, encoded by (BSI__Clin_U_DA1__k141_185978_11) or (BSI__Clin_U_DA1__k141_102776_61) or (BSI__Clin_U_DA1__k141_129098_273).

glycerol-3-phosphate to cytochrome bo oxidase electron transfer
- sn-glycerol 3-phosphate + ubiquinone-8 → ubiquinol-8 + glycerone phosphate in the cytosol. glycerol-3-phosphate dehydrogenase (ubiquinone-8), encoded by BSI__Clin_U_DA1__k141_110027_83.
- a ubiquinone + sn-glycerol 3-phosphate → a ubiquinol + glycerone phosphate in the cytosol. sn-glycerol 3-phosphate:ubiquinone oxidoreductase, encoded by BSI__Clin_U_DA1__k141_110027_83.

pectin degradation I
- a methyl-esterified homogalacturonan + H2O → a homogalacturonan + methanol + H+ in the cytosol. RXN-2102, encoded by BSI__Clin_U_DA1__k141_56524_218.

2'-deoxy-alpha-D-ribose 1-phosphate degradation
- 2-deoxy-D-ribose 5-phosphate ⇌ D-glyceraldehyde 3-phosphate + acetaldehyde in the cytosol. 2-deoxy-D-ribose-5-phosphate acetaldehyde-lyase, encoded by BSI__Clin_U_DA1__k141_127274_15.

N-acetylneuraminate and N-acetylmannosamine degradation II
- N-Acetyl-D-mannosamine ⇌ N-Acetyl-D-glucosamine in the cytosol. D-Mannitol:NAD+ 2-oxidoreductase, encoded by BSI__Clin_U_DA1__k141_184977_40.

nitrate reduction IX (dissimilatory)
- a menaquinone + sn-glycerol 3-phosphate → a menaquinol + glycerone phosphate in the cytosol. RXN-15740, encoded by BSI__Clin_U_DA1__k141_110027_83.

beta-(1,4)-mannan degradation
- β-1,4-D-mannobiose ⇌ β-D-mannosyl-(1→4)-D-glucose in the cytosol. RXN-15344, encoded by BSI__Clin_U_DA1__k141_184977_40.

glycerol degradation I
- glycerol + ATP ⇌ H+ + sn-glycerol 3-phosphate + ADP in the cytosol. ATP:glycerol 3-phosphotransferase, encoded by BSI__Clin_U_DA1__k141_110027_82.
- an electron-transfer quinone + sn-glycerol 3-phosphate → an electron-transfer quinol + glycerone phosphate in the cytosol. DL-glycerol 3-phosphate oxidase (misleading), encoded by BSI__Clin_U_DA1__k141_110027_83.

cellulose degradation II (fungi)
- cellulose + H2O → 2 a cellodextrin in the cytosol. 1,4-(1,3,1,4)-beta-D-glucan 4-glucanohydrolase, encoded by (BSI__Clin_U_DA1__k141_110027_84) or (BSI__Clin_U_DA1__k141_9548_41).

L-methionine degradation I (to L-homocysteine)
- S-adenosyl-L-homocysteine + H2O → L-homocysteine + adenosine in the cytosol. S-Adenosyl-L-homocysteine hydrolase, encoded by BSI__Clin_U_DA1__k141_117963_44.

ethylmalonyl-CoA pathway
- (2S)-ethylmalonyl-CoA ⇌ (2R)-ethylmalonyl-CoA in the cytosol. (2S)-ethylmalonyl-CoA epimerase, encoded by BSI__Clin_U_DA1__k141_110027_90.

pyruvate fermentation to propanoate I
- (R)-methylmalonyl-CoA ⇌ (S)-methylmalonyl-CoA in the cytosol. (R)-2-Methyl-3-oxopropanoyl-CoA 2-epimerase, encoded by BSI__Clin_U_DA1__k141_110027_90.

thiamine diphosphate biosynthesis II (Bacillus)
- 2-(2-carboxy-4-methylthiazol-5-yl)ethyl phosphate + 4-amino-2-methyl-5-(diphosphooxymethyl)pyrimidine + 2 H+ ⇌ thiamine phosphate + CO2 + diphosphate in the cytosol. 2-methyl-4-amino-5-hydroxymethylpyrimidine-diphosphate:2-(2-carboxy-4-methylthiazol-5-yl)ethyl phosphate 2-methyl-4-aminopyrimidine-5-methenyltransferase, encoded by BSI__Clin_U_DA1__k141_117963_60.
- thiamine phosphate + ATP ⇌ thiamine diphosphate + ADP in the cytosol. ATP:thiamin-phosphate phosphotransferase, encoded by BSI__Clin_U_DA1__k141_44837_19.

L-valine degradation I
- (S)-3-hydroxy-isobutanoate + NAD+ ⇌ H+ + NADH + (S)-methylmalonate-semialdehyde in the cytosol. 3-HYDROXYISOBUTYRATE-DEHYDROGENASE-RXN, encoded by BSI__Clin_U_DA1__k141_110027_107.

thiamine diphosphate biosynthesis I (E. coli)
- 2-[(2R,5Z)-2-carboxy-4-methylthiazol-5(2H)-ylidene]ethyl phosphate + 4-amino-2-methyl-5-(diphosphooxymethyl)pyrimidine + 2 H+ ⇌ thiamine phosphate + CO2 + diphosphate in the cytosol. thiamin phosphate synthase, encoded by BSI__Clin_U_DA1__k141_117963_60.

nitrate reduction II (assimilatory)
- ammonium + 2 H2O + 6 an oxidized ferredoxin [iron-sulfur] cluster ⇌ nitrite + 6 a reduced ferredoxin [iron-sulfur] cluster + 8 H+ in the cytosol. ammonia:ferredoxin oxidoreductase, encoded by (BSI__Clin_U_DA1__k141_56524_69) or (BSI__Clin_U_DA1__k141_130343_27).

glyphosate degradation II
- glyphosate + dioxygen + H2O → (aminomethyl)phosphonate + glyoxylate + hydrogen peroxide in the cytosol. RXN-17951, encoded by BSI__Clin_U_DA1__k141_166343_41.

glycogen degradation II
- an α-limit dextrin ⇌ a α-limit dextrin with short branches in the cytosol. (1->4)-alpha-D-glucan:(1->4)-alpha-D-glucan 4-alpha-D-glycosyltransferase, encoded by (BSI__Clin_U_DA1__k141_185978_2) or (BSI__Clin_U_DA1__k141_130343_52).
- an α-limit dextrin ⇌ a debranched α-limit dextrin in the cytosol. RXN-19947, encoded by (BSI__Clin_U_DA1__k141_185978_2) or (BSI__Clin_U_DA1__k141_130343_52).

UREA CYCLE
- 2 ATP + hydrogencarbonate + ammonium → 2 ADP + phosphate + carbamoyl phosphate + 2 H+ in the cytosol. carbamoyl-phosphate synthase (ammonia), encoded by BSI__Clin_U_DA1__k141_116922_131.
- 2 ATP + hydrogencarbonate + ammonia → 2 ADP + phosphate + carbamoyl phosphate + H+ in the cytosol. carbamoyl-phosphate synthase (ammonia), encoded by BSI__Clin_U_DA1__k141_116922_131.

starch degradation V
- a maltodextrin + D-glucopyranose ⇌ a maltodextrin + maltose in the cytosol. 4-α-glucosyltransferase, encoded by (BSI__Clin_U_DA1__k141_185978_2) or (BSI__Clin_U_DA1__k141_130343_52).

glycogen degradation I
- maltotetraose + D-glucopyranose ⇌ maltotriose + maltose in the cytosol. Amylomaltase (maltotriose), encoded by (BSI__Clin_U_DA1__k141_185978_2) or (BSI__Clin_U_DA1__k141_130343_52).

pyruvate to cytochrome bd oxidase electron transfer
- 2 a ubiquinol [cytosol] + dioxygen [cytosol] + 4 H+ [cytosol] → 2 a ubiquinone [cytosol] + 4 H+ [extracellular] + 2 H2O [cytosol]. cytochrome oxidase bd, encoded by (BSI__Clin_U_DA1__k141_54043_45) or (BSI__Clin_U_DA1__k141_54043_44).

zwittermicin A biosynthesis
- O-phospho-L-serine + L-glutamate → N-[(2S)-2-amino-2-carboxyethyl]-L-glutamate + phosphate in the cytosol. RXN-18395, encoded by BSI__Clin_U_DA1__k141_129098_45.

glutathione-peroxide redox reactions
- 2 glutathione + NADP+ ⇌ glutathione disulfide + NADPH + H+ in the cytosol. glutathione:NADP+ oxidoreductase, encoded by BSI__Clin_U_DA1__k141_129098_50.

choline-O-sulfate degradation
- H2O + choline sulfate → H+ + sulfate + choline in the cytosol. Choline sulfate sulfohydrolase, encoded by BSI__Clin_U_DA1__k141_44837_9.

geranylgeranyl diphosphate biosynthesis
- (2E,6E)-farnesyl diphosphate + 3-methylbut-3-en-1-yl diphosphate ⇌ geranylgeranyl diphosphate + diphosphate in the cytosol. farnesyltranstransferase, encoded by (BSI__Clin_U_DA1__k141_116922_220) or (BSI__Clin_U_DA1__k141_22213_6) or (BSI__Clin_U_DA1__k141_189456_87).

L-lysine biosynthesis VI
- L,L-diaminopimelate + 2-oxoglutarate ⇌ (S)-2,3,4,5-tetrahydrodipicolinate + L-glutamate + H2O + H+ in the cytosol. LL-2,6-diaminoheptanedioate:2-oxoglutarate aminotransferase, encoded by BSI__Clin_U_DA1__k141_44837_23.

4-chlorobenzoate degradation
- 4-hydroxybenzoyl-CoA + H2O → H+ + 4-Hydroxybenzoate + CoA in the cytosol. 4-Hydroxybenzoyl-CoA hydrolase, encoded by BSI__Clin_U_DA1__k141_102776_19.

L-alanine degradation II (to D-lactate)
- (R)-lactate + NAD+ ⇌ pyruvate + NADH + H+ in the cytosol. (R)-Lactate:NAD+ oxidoreductase, encoded by BSI__Clin_U_DA1__k141_166343_74.

erythro-tetrahydrobiopterin biosynthesis I
- 7,8-dihydroneopterin 3'-triphosphate → (6R)-6-pyruvoyl-5,6,7,8-tetrahydropterin + triphosphate + H+ in the cytosol. 2-Amino-4-hydroxy-6-(erythro-1,2,3-trihydroxypropyl), encoded by (BSI__Clin_U_DA1__k141_77131_81) or (BSI__Clin_U_DA1__k141_166343_100).

phosphatidylcholine biosynthesis VI
- choline + a CDP-diacylglycerol ⇌ a phosphatidylcholine + CMP + H+ in the cytosol. CDP-diacylglycerol:choline O-phosphatidyltransferase, encoded by BSI__Clin_U_DA1__k141_129098_97.

L-arabinose degradation I
- L-ribulose + ATP ⇌ H+ + L-ribulose 5-phosphate + ADP in the cytosol. ATP:L-ribulose 5-phosphotransferase, encoded by BSI__Clin_U_DA1__k141_166343_108.

L-ornithine biosynthesis II
- NAD(P)+ + H2O + L-glutamate ⇌ NAD(P)H + 2-oxoglutarate + ammonium + H+ in the cytosol. L-Glutamate:NAD+ oxidoreductase (deaminating), encoded by BSI__Clin_U_DA1__k141_44837_61.

Pentose and glucuronate interconversions
- ATP + ribulose ⇌ ADP + L(or D)-ribulose 5-phosphate + H+ in the cytosol. ATP:D-ribulose 5-phosphotransferase, encoded by BSI__Clin_U_DA1__k141_166343_108.

L-phenylalanine degradation I (aerobic)
- 4a-hydroxy-L-erythro-5,6,7,8-tetrahydrobiopterin → (6R)-L-erythro-6,7-dihydrobiopterin + H2O in the cytosol. (6R)-6-(L-erythro-1,2-dihydroxypropyl)-5,6,7,8-tetrahydro-4a-hydroxypterin hydro-lyase [(6R)-6-(L-erythro-1,2-dihydroxypropyl)-7,8-dihydro-6H-pterin-forming], encoded by BSI__Clin_U_DA1__k141_129098_104.

L-phenylalanine degradation V
- 4a-hydroxy-N10-formyltetrahydrofolate ⇌ an N10-formyl-7,8-dihydrofolate + H2O in the cytosol. RXN-13908, encoded by BSI__Clin_U_DA1__k141_129098_104.

cyclopropane fatty acid (CFA) biosynthesis
- S-adenosyl-L-methionine + a [phospholipid] cis-olefinic fatty acid → a [phospholipid] fatty acid containing cyclopropane + S-adenosyl-L-homocysteine + H+ in the cytosol. 2.1.1.79-RXN, encoded by BSI__Clin_U_DA1__k141_44837_82.

superpathway of mycolate biosynthesis
- S-adenosyl-L-methionine + a cis-delta19-37-methoxy-38-methyl-C57:1-[acp] → a cis-methoxy-C59-meroacyl-[acp] + S-adenosyl-L-homocysteine + H+ in the cytosol. cis-cyclopropane-Δ19-37-hydroxy-38-methyl-C57:1-[acp] synthase, encoded by BSI__Clin_U_DA1__k141_44837_82.
- S-adenosyl-L-methionine + a cis-delta21-39-oxo-40-methyl-C59:1-[acp] → a cis-keto-C60-meroacyl-[acp] + S-adenosyl-L-homocysteine + H+ in the cytosol. cis-Δ21-39-hydroxy-40-methyl-C59:1-[acp] reductase, encoded by BSI__Clin_U_DA1__k141_44837_82.

sterculate biosynthesis
- S-adenosyl-L-methionine + a [phospholipid]-oleate → a [phospholipid]-9,10-methyleneoctadecanoate + S-adenosyl-L-homocysteine + H+ in the cytosol. RXN-7421, encoded by BSI__Clin_U_DA1__k141_44837_82.

UDP-N-acetyl-D-galactosamine biosynthesis III
- UTP + N-acetyl-α-D-galactosamine 1-phosphate + H+ ⇌ diphosphate + UDP-N-acetyl-α-D-galactosamine in the cytosol. RXN-13760, encoded by BSI__Clin_U_DA1__k141_44837_83.

assimilatory sulfate reduction III
- sulfite + AMP + an oxidized thioredoxin + 2 H+ ⇌ adenosine 5'-phosphosulfate + a reduced thioredoxin in the cytosol. AMP,sulfite:thioredoxin-disulfide oxidoreductase (adenosine-5'-phosphosulfate-forming), encoded by BSI__Clin_U_DA1__k141_44837_89.

superpathway of NAD biosynthesis in eukaryotes
- H+ + β-nicotinamide D-ribonucleotide + ATP ⇌ NAD+ + diphosphate in the cytosol. nicotinamide-nucleotide adenylyltransferase, encoded by BSI__Clin_U_DA1__k141_102776_21.

pyrimidine deoxyribonucleosides salvage
- 2'-deoxyuridine + ATP ⇌ H+ + dUMP + ADP in the cytosol. ATP:deoxyuridine 5'-phosphotransferase, encoded by BSI__Clin_U_DA1__k141_102776_39.
- thymidine + ATP ⇌ H+ + dTMP + ADP in the cytosol. ATP:thymidine 5'-phosphotransferase, encoded by BSI__Clin_U_DA1__k141_102776_39.

L-asparagine biosynthesis III (tRNA-dependent)
- L-glutamine + an L-aspartyl-[tRNAAsn] + ATP + H2O → L-glutamate + an L-asparaginyl-[tRNAAsn] + phosphate + ADP + H+ in the cytosol. Asn-tRNAAsn:L-glutamine amido-ligase (ADP-forming), encoded by (BSI__Clin_U_DA1__k141_185978_11) or (BSI__Clin_U_DA1__k141_102776_61) or (BSI__Clin_U_DA1__k141_129098_273).

lipoate biosynthesis and incorporation II
- a [lipoyl-carrier protein]-L-lysine + octanoate + ATP ⇌ a [lipoyl-carrier protein] N6-octanoyl-L-lysine + AMP + diphosphate + H+ in the cytosol. RXN0-5098, encoded by (BSI__Clin_U_DA1__k141_95184_165) or (BSI__Clin_U_DA1__k141_44837_121).

leucopelargonidin and leucocyanidin biosynthesis
- (2R,3S,4S)-leucopelargonidin + NADP+ ⇌ (+)-dihydrokaempferol + NADPH + H+ in the cytosol. cis-3,4-leucopelargonidin:NADP+ 4-oxidoreductase, encoded by BSI__Clin_U_DA1__k141_166343_190.
- (2R,3S,4S)-leucocyanidin + NADP+ ⇌ (+)-taxifolin + NADPH + 2 H+ in the cytosol. leucocyanidin:NADP+ 4-oxidoreductase, encoded by BSI__Clin_U_DA1__k141_166343_190.

jadomycin biosynthesis
- ATP + acetyl-CoA + hydrogencarbonate → ADP + phosphate + malonyl-CoA + H+ in the cytosol. Acetyl-CoA:carbon-dioxide ligase (ADP-forming), encoded by (BSI__Clin_U_DA1__k141_140716_200) or (BSI__Clin_U_DA1__k141_102776_78) or (BSI__Clin_U_DA1__k141_166343_191).

leucodelphinidin biosynthesis
- (2R,3S,4S)-leucodelphinidin + NADP+ ⇌ (+)-dihydromyricetin + NADPH + 2 H+ in the cytosol. leucodelphinidin:NADP+ 4-oxidoreductase, encoded by BSI__Clin_U_DA1__k141_166343_190.

chitin degradation II (Vibrio)
- N,N',N''-triacetylchitotriose + H2O → N,N'-diacetylchitobiose + N-Acetyl-D-glucosamine in the cytosol. chitotriose β-N-acetylglucosaminidase, encoded by BSI__Clin_U_DA1__k141_129098_120.
- N,N'-diacetylchitobiose + H2O → 2 N-Acetyl-D-glucosamine in the cytosol. N,N'-diacetylchitobiose β-N-acetylglucosaminidase, encoded by BSI__Clin_U_DA1__k141_129098_120.

Fructose and mannose metabolism
- chitin + H2O → chitin + N-Acetyl-D-glucosamine in the cytosol. D-Mannitol:NAD+ 2-oxidoreductase, encoded by BSI__Clin_U_DA1__k141_129098_120.

anhydromuropeptides recycling II
- N-acetyl-β-D-glucosamine-1,6-anhydro-N-acetyl-β-D-muramate + H2O → N-acetyl-β-D-glucosamine + 1,6-anhydro-N-acetyl-β-muramate in the cytosol. RXN0-5226, encoded by BSI__Clin_U_DA1__k141_129098_120.

2-chloroacrylate degradation I
- (S)-2-chloropropanoate + H2O → (R)-lactate + chloride + H+ in the cytosol. 2-chloroacrylate reductase, encoded by (BSI__Clin_U_DA1__k141_129098_122) or (BSI__Clin_U_DA1__k141_129098_123).

L-lyxose degradation
- L-ribulose 5-phosphate ⇌ L-xylulose 5-phosphate in the cytosol. L-ribulose-5-phosphate 3-epimerase, encoded by (BSI__Clin_U_DA1__k141_102776_93) or (BSI__Clin_U_DA1__k141_133205_180).

proline to cytochrome bo oxidase electron transfer
- a ubiquinone + L-proline → a ubiquinol + H+ + (S)-1-pyrroline-5-carboxylate in the cytosol. RXN0-7008, encoded by BSI__Clin_U_DA1__k141_102776_95.